Clostridioides_difficile_630_SEED_model (csbl/Jenior_CdifficileGENRE_2021): Exchange and demand reactions
Organism: Clostridioides difficile 630
70 reactions.

Boundary reactions, extracellular_0, both ways: H2O; Mg; fe3; O2; CO2; Co2+; Glycine; H+; L-Serine; Cu2+; L-Threonine; L-Arginine; N-Acetyl-D-mannosamine; Zn2+; Deoxyguanosine; D-Alanine; L-Isoleucine; hexadecenoate; Pyridoxal; Heme; Oxidized glutathione; Ala-Gln; Thiamin; H2; S-Adenosyl-L-methionine; Putrescine; Niacin; K+; TTP; Guanosine; L-Asparagine; PPi; Riboflavin; CoA; Glycerol-3-phosphate; Cl-; GTP; Nitrite; Lanosterol; L-Leucine; meso-2,6-Diaminopimelate; D-Glutamate; ocdca; dTMP; N2; Gly-Met; Mn2+; Dextrin; L-Glutamate; L-Tyrosine; L-Valine; Folate; Aminoethanol; L-Phenylalanine; L-Histidine; dATP; Ca2+; Spermidine; Sulfite; Menaquinone 7; NH3; N-Acetyl-D-glucosamine; 3',5'-Cyclic CMP; Dephospho-CoA; Cobinamide; L-Proline; L-Tryptophan; L-Lysine; NADP.
Boundary reactions, cytosol_0, both ways: Biomass.